Alanine and Aspartate Metabolism in Bacillus subtilis subsp. subtilis str. 168
Subsystem of Bacillus subtilis 168 iYO844; starch-helper test configuration (mifne/co-cultivation-metabolic-atlas), a genome-scale metabolic model of Bacillus subtilis subsp. subtilis str. 168. It holds 7 reactions and 9 genes.
The model file names no subsystems; reactions are grouped by the subsystem or pathway that their identifiers have in BiGG, VMH, KEGG or MetaCyc, so a group may be only a fragment of its pathway.

- L-Alanine ⇌ D-Alanine in the cytosol. Alanine racemase (EC 5.1.1.1), encoded by alrA [BSU04640].
- 2-Oxoglutarate + L-Alanine ⇌ L-Glutamate + Pyruvate in the cytosol. L-alanine transaminase (EC 2.6.1.2), encoded by yugH [BSU31400].
- 2-Oxoglutarate + L-Aspartate ⇌ L-Glutamate + Oxaloacetate in the cytosol. Aspartate transaminase (EC 2.6.1.1), encoded by aspB [BSU22370].
- L-Asparagine + H2O → L-Aspartate + Ammonium in the cytosol. L-asparaginase (EC 3.5.1.38, 3.5.5.4, 3.5.1.1), encoded by ansA [BSU23580].
- L-Aspartate + ATP + L-Glutamine + H2O → AMP + L-Asparagine + L-Glutamate + H+ + Diphosphate in the cytosol. Asparagine synthase (glutamine-hydrolysing) (EC 6.3.5.4), encoded by asnB [BSU30540] or asnO [BSU10790] or asnH [BSU39920].
- L-Aspartate + H2O + O2 → Hydrogen peroxide + Ammonium + Oxaloacetate in the cytosol. L-aspartate oxidase (EC 1.4.3.2, 1.4.3.16), encoded by nadB [BSU27870].
- L-Aspartate → Fumarate + Ammonium in the cytosol. L-aspartase (EC 4.3.1.1), encoded by ansB [BSU23570].